Carbon metabolism - Bartonella henselae BM1374165
KEGG pathway bhs01200
Organism: Bartonella henselae BM1374165 (Prokaryotes > Bacteria > Alphaproteobacteria > Bartonella)
Derived from the reference map by orthology, which does not show that the pathway is active here.
Class: Pathway map

[Citrate cycle (TCA cycle, Krebs cycle) (module M00009, complete in this genome)]
1) Acetyl-CoA + Oxaloacetate <=> Citrate. Citrate + CoA <=> Acetyl-CoA + H2O + Oxaloacetate (R00351, EC 2.3.3.1). Catalysed by citrate synthase: gltA (BM1374165_00626).
2) Citrate => Isocitrate. Citrate <=> cis-Aconitate + H2O (R01325, EC 4.2.1.3). Catalysed by aconitate hydratase A / 2-methylisocitrate dehydratase: acnA (BM1374165_00118). Then: Isocitrate <=> cis-Aconitate + H2O (R01900, EC 4.2.1.3). Catalysed by aconitate hydratase A / 2-methylisocitrate dehydratase: acnA. Alternatively: Citrate <=> Isocitrate (R01324, EC 4.2.1.3). Catalysed by aconitate hydratase A / 2-methylisocitrate dehydratase: acnA.
3) Isocitrate => 2-Oxoglutarate. Isocitrate + NADP+ <=> Oxalosuccinate + NADPH + H+ (R01899, EC 1.1.1.42). Catalysed by isocitrate dehydrogenase: icdA (BM1374165_01051). Then: Oxalosuccinate <=> 2-Oxoglutarate + CO2 (R00268, EC 1.1.1.42). Catalysed by isocitrate dehydrogenase: icdA. Alternatively: Isocitrate + NADP+ <=> 2-Oxoglutarate + CO2 + NADPH + H+ (R00267, EC 1.1.1.42). Catalysed by isocitrate dehydrogenase: icdA.
4) 2-Oxoglutarate + Enzyme N6-(lipoyl)lysine => [Dihydrolipoyllysine-residue succinyltransferase] S-succinyldihydrolipoyllysine. 2-Oxoglutarate + Thiamin diphosphate <=> 3-Carboxy-1-hydroxypropyl-ThPP + CO2 (R00621, EC 1.2.4.2). Catalysed by 2-oxoglutarate dehydrogenase E1 component: sucA (BM1374165_01709). Then: 3-Carboxy-1-hydroxypropyl-ThPP + Enzyme N6-(lipoyl)lysine <=> [Dihydrolipoyllysine-residue succinyltransferase] S-succinyldihydrolipoyllysine + Thiamin diphosphate (R03316, EC 1.2.4.2). Catalysed by 2-oxoglutarate dehydrogenase E1 component: sucA. Alternatively: 2-Oxoglutarate + Enzyme N6-(lipoyl)lysine <=> [Dihydrolipoyllysine-residue succinyltransferase] S-succinyldihydrolipoyllysine + CO2 (R01700, EC 1.2.4.2). Catalysed by 2-oxoglutarate dehydrogenase E1 component: sucA.
5) [Dihydrolipoyllysine-residue succinyltransferase] S-succinyldihydrolipoyllysine => Succinyl-CoA + Enzyme N6-(dihydrolipoyl)lysine. Succinyl-CoA + Enzyme N6-(dihydrolipoyl)lysine <=> CoA + [Dihydrolipoyllysine-residue succinyltransferase] S-succinyldihydrolipoyllysine (R02570, EC 2.3.1.61). Catalysed by 2-oxoglutarate dehydrogenase E2 component (dihydrolipoamide succinyltransferase): sucB (BM1374165_01708).
6) Enzyme N6-(dihydrolipoyl)lysine => Enzyme N6-(lipoyl)lysine. Enzyme N6-(dihydrolipoyl)lysine + NAD+ <=> Enzyme N6-(lipoyl)lysine + NADH + H+ (R07618, EC 1.8.1.4). Catalysed by dihydrolipoyl dehydrogenase: pdhD1 (BM1374165_00564), pdhD2 (BM1374165_01707).
7) Succinyl-CoA <=> Succinate. ATP + Succinate + CoA <=> ADP + Orthophosphate + Succinyl-CoA (R00405, EC 6.2.1.5). Catalysed by succinyl-CoA synthetase alpha subunit: sucD (BM1374165_01710); succinyl-CoA synthetase beta subunit: sucC (BM1374165_01711).
8) Succinate <=> Fumarate. Quinone + Succinate <=> Hydroquinone + Fumarate (R02164, EC 1.3.5.1). Catalysed by succinate dehydrogenase flavoprotein subunit: sdhA (BM1374165_01635); succinate dehydrogenase iron-sulfur subunit: sdhB (BM1374165_01634); succinate dehydrogenase cytochrome b subunit: sdhC (BM1374165_01637); succinate dehydrogenase membrane anchor subunit: sdhD (BM1374165_01636).
9) Fumarate <=> (S)-Malate. (S)-Malate <=> Fumarate + H2O (R01082, EC 4.2.1.2). Catalysed by fumarate hydratase, class II: fumC (BM1374165_01412).
10) (S)-Malate <=> Oxaloacetate. (S)-Malate + NAD+ <=> Oxaloacetate + NADH + H+ (R00342, EC 1.1.1.37). Catalysed by malate dehydrogenase: mdh (BM1374165_01712).

[Glycolysis, core module involving three-carbon compounds (module M00002, complete in this genome)]
1) Glycerone phosphate <=> D-Glyceraldehyde 3-phosphate. D-Glyceraldehyde 3-phosphate <=> Glycerone phosphate (R01015, EC 5.3.1.1). Catalysed by triosephosphate isomerase (TIM): tpiA (BM1374165_00553).
2) D-Glyceraldehyde 3-phosphate <=> 3-Phospho-D-glyceroyl phosphate. D-Glyceraldehyde 3-phosphate + Orthophosphate + NAD+ <=> 3-Phospho-D-glyceroyl phosphate + NADH + H+ (R01061, EC 1.2.1.12). Catalysed by glyceraldehyde 3-phosphate dehydrogenase (phosphorylating): gap (BM1374165_01556).
3) 3-Phospho-D-glyceroyl phosphate <=> 3-Phospho-D-glycerate. ATP + 3-Phospho-D-glycerate <=> ADP + 3-Phospho-D-glyceroyl phosphate (R01512, EC 2.7.2.3). Catalysed by phosphoglycerate kinase: pgk (BM1374165_01555).
4) 3-Phospho-D-glycerate <=> 2-Phospho-D-glycerate. 2-Phospho-D-glycerate <=> 3-Phospho-D-glycerate (R01518, EC 5.4.2.11). Catalysed by 2,3-bisphosphoglycerate-dependent phosphoglycerate mutase: gpmA (BM1374165_01285).
5) 2-Phospho-D-glycerate <=> Phosphoenolpyruvate. 2-Phospho-D-glycerate <=> Phosphoenolpyruvate + H2O (R00658, EC 4.2.1.11). Catalysed by enolase 1/2/3: eno (BM1374165_00557).
6) Phosphoenolpyruvate => Pyruvate. ATP + Pyruvate <=> ADP + Phosphoenolpyruvate (R00200, EC 2.7.1.40). Catalysed by pyruvate kinase: pykA_3 (BM1374165_01562).

[Pentose phosphate pathway, non-oxidative phase, fructose-6P => ribose-5P (module M00007, complete in this genome)]
1) D-Fructose 6-phosphate + D-Glyceraldehyde 3-phosphate <=> D-Erythrose 4-phosphate + D-Xylulose 5-phosphate (R01067, EC 2.2.1.1). Catalysed by transketolase: tktA (BM1374165_01557).
2) D-Erythrose 4-phosphate + D-Fructose 6-phosphate <=> Sedoheptulose 7-phosphate + D-Glyceraldehyde 3-phosphate. Sedoheptulose 7-phosphate + D-Glyceraldehyde 3-phosphate <=> D-Erythrose 4-phosphate + D-Fructose 6-phosphate (R08575, EC 2.2.1.2). Catalysed by transaldolase: talC (BM1374165_01594).
3) Sedoheptulose 7-phosphate + D-Glyceraldehyde 3-phosphate <=> D-Ribose 5-phosphate + D-Xylulose 5-phosphate (R01641, EC 2.2.1.1). Catalysed by transketolase: tktA.
4) D-Xylulose 5-phosphate <=> D-Ribulose 5-phosphate. D-Ribulose 5-phosphate <=> D-Xylulose 5-phosphate (R01529, EC 5.1.3.1). Catalysed by ribulose-phosphate 3-epimerase: rpe (BM1374165_01016).
5) D-Ribulose 5-phosphate <=> D-Ribose 5-phosphate. D-Ribose 5-phosphate <=> D-Ribulose 5-phosphate (R01056, EC 5.3.1.6). Catalysed by ribose 5-phosphate isomerase A: rpiA (BM1374165_00629).

[Entner-Doudoroff pathway, glucose-6P => glyceraldehyde-3P + pyruvate (module M00008, complete in this genome)]
1) beta-D-Glucose 6-phosphate => D-Glucono-1,5-lactone 6-phosphate. beta-D-Glucose 6-phosphate + NADP+ <=> D-Glucono-1,5-lactone 6-phosphate + NADPH + H+ (R02736, EC 1.1.1.363, 1.1.1.49). Catalysed by glucose-6-phosphate 1-dehydrogenase: zwf (BM1374165_00369).
2) D-Glucono-1,5-lactone 6-phosphate => 6-Phospho-D-gluconate. D-Glucono-1,5-lactone 6-phosphate + H2O <=> 6-Phospho-D-gluconate (R02035, EC 3.1.1.31). Catalysed by 6-phosphogluconolactonase: pgl (BM1374165_00370).
3) 6-Phospho-D-gluconate => 2-Dehydro-3-deoxy-6-phospho-D-gluconate. 6-Phospho-D-gluconate <=> 2-Dehydro-3-deoxy-6-phospho-D-gluconate + H2O (R02036, EC 4.2.1.12). Catalysed by phosphogluconate dehydratase: edd (BM1374165_00371).
4) 2-Dehydro-3-deoxy-6-phospho-D-gluconate <=> D-Glyceraldehyde 3-phosphate + Pyruvate (R05605, EC 4.1.2.14). Catalysed by 2-dehydro-3-deoxyphosphogluconate aldolase / (4S)-4-hydroxy-2-oxoglutarate aldolase: eda (BM1374165_01319).

[Glycine cleavage system (module M00621, complete in this genome)]
1) Glycine + Lipoylprotein <=> [Protein]-S8-aminomethyldihydrolipoyllysine + CO2 (R03425, EC 1.4.4.2). Catalysed by glycine cleavage system P protein (glycine dehydrogenase): gcvP (BM1374165_01329).
2) [Protein]-S8-aminomethyldihydrolipoyllysine + Tetrahydrofolate <=> Dihydrolipoylprotein + 5,10-Methylenetetrahydrofolate + Ammonia (R04125, EC 2.1.2.10). Catalysed by glycine cleavage system T protein (aminomethyltransferase): gcvT (BM1374165_01331).
3) Dihydrolipoylprotein => Lipoylprotein. Dihydrolipoylprotein + NAD+ <=> Lipoylprotein + NADH + H+ (R03815, EC 1.8.1.4). Catalysed by dihydrolipoyl dehydrogenase: pdhD1, pdhD2.
4) From the substrate of step 2: Glycine + Tetrahydrofolate => Ammonia + 5,10-Methylenetetrahydrofolate. Glycine + Tetrahydrofolate + NAD+ <=> 5,10-Methylenetetrahydrofolate + Ammonia + CO2 + NADH + H+ (R01221, EC 1.4.1.27). Catalysed by glycine cleavage system P protein (glycine dehydrogenase): gcvP; dihydrolipoyl dehydrogenase: pdhD1, pdhD2; glycine cleavage system T protein (aminomethyltransferase): gcvT; glycine cleavage system H protein: gcvH (BM1374165_01330).

[CAM (Crassulacean acid metabolism), light (module M00169, complete in this genome)]
1) (S)-Malate <=> Pyruvate + CO2. (S)-Malate + NADP+ <=> Pyruvate + CO2 + NADPH + H+ (R00216, EC 1.1.1.40). Catalysed by malate dehydrogenase (oxaloacetate-decarboxylating)(NADP+): maeB1 (BM1374165_00103), maeB2_1 (BM1374165_00715), maeB2_2 (BM1374165_00816).
2) Pyruvate => Phosphoenolpyruvate. ATP + Pyruvate + Orthophosphate <=> AMP + Phosphoenolpyruvate + Diphosphate (R00206, EC 2.7.9.1). Catalysed by pyruvate, orthophosphate dikinase: ppdK (BM1374165_00436).

[Reductive pentose phosphate cycle (Calvin cycle) (module M00165, partly present)]
1) CO2 + D-Ribulose 1,5-bisphosphate => 3-Phospho-D-glycerate. Reaction R00024. No gene is listed for this step.
2) 3-Phospho-D-glycerate <=> 3-Phospho-D-glyceroyl phosphate. Reaction R01512 (pgk), as in step 3 of module M00002.
3) 3-Phospho-D-glyceroyl phosphate <=> D-Glyceraldehyde 3-phosphate. Reaction R01061 (gap), as in step 2 of module M00002.
4) D-Glyceraldehyde 3-phosphate <=> Glycerone phosphate. Reaction R01015 (tpiA), as in step 1 of module M00002.
5) D-Glyceraldehyde 3-phosphate + Glycerone phosphate <=> D-Fructose 1,6-bisphosphate. D-Fructose 1,6-bisphosphate <=> Glycerone phosphate + D-Glyceraldehyde 3-phosphate (R01068, EC 4.1.2.13). Catalysed by fructose-bisphosphate aldolase, class I: fbaB_2 (BM1374165_01554).
6) D-Fructose 1,6-bisphosphate => D-Fructose 6-phosphate. D-Fructose 1,6-bisphosphate + H2O <=> D-Fructose 6-phosphate + Orthophosphate (R00762, EC 3.1.3.11). Catalysed by fructose-1,6-bisphosphatase II / sedoheptulose-1,7-bisphosphatase: glpX (BM1374165_01048).
7) D-Fructose 6-phosphate + D-Glyceraldehyde 3-phosphate <=> D-Erythrose 4-phosphate + D-Xylulose 5-phosphate. Reaction R01067 (tktA), as in step 1 of module M00007.
8) D-Erythrose 4-phosphate + Glycerone phosphate => Sedoheptulose 1,7-bisphosphate. Sedoheptulose 1,7-bisphosphate <=> Glycerone phosphate + D-Erythrose 4-phosphate (R01829, EC 4.1.2.13). Catalysed by fructose-bisphosphate aldolase, class I: fbaB_2.
9) From the product of step 7: D-Erythrose 4-phosphate + D-Fructose 6-phosphate <=> Sedoheptulose 7-phosphate + D-Glyceraldehyde 3-phosphate. Reaction R08575 (talC), as in step 2 of module M00007.
10) From the product of step 8: Sedoheptulose 1,7-bisphosphate => Sedoheptulose 7-phosphate. Sedoheptulose 1,7-bisphosphate + H2O <=> Sedoheptulose 7-phosphate + Orthophosphate (R01845, EC 3.1.3.11, 3.1.3.37). Catalysed by fructose-1,6-bisphosphatase II / sedoheptulose-1,7-bisphosphatase: glpX.
11) Sedoheptulose 7-phosphate + D-Glyceraldehyde 3-phosphate <=> D-Ribose 5-phosphate + D-Xylulose 5-phosphate. Reaction R01641 (tktA), as in step 3 of module M00007.
12) D-Ribose 5-phosphate <=> D-Ribulose 5-phosphate. Reaction R01056 (rpiA), as in step 5 of module M00007.
13) From the product of step 11: D-Xylulose 5-phosphate <=> D-Ribulose 5-phosphate. Reaction R01529 (rpe), as in step 4 of module M00007.
14) D-Ribulose 5-phosphate => D-Ribulose 1,5-bisphosphate. Reaction R01523. No gene is listed for this step.

[Pentose phosphate pathway (Pentose phosphate cycle) (module M00004, partly present)]
1) beta-D-Glucose 6-phosphate => D-Glucono-1,5-lactone 6-phosphate. Reaction R02736 (zwf), as in step 1 of module M00008. Alternatively: beta-D-Glucose 6-phosphate + NAD+ <=> D-Glucono-1,5-lactone 6-phosphate + NADH + H+ (R10907, EC 1.1.1.363). Catalysed by glucose-6-phosphate 1-dehydrogenase: zwf.
2) D-Glucono-1,5-lactone 6-phosphate => 6-Phospho-D-gluconate. Reaction R02035 (pgl), as in step 2 of module M00008.
3) 6-Phospho-D-gluconate => D-Ribulose 5-phosphate. Reaction R01528 or R10221. No gene is listed for this step.
4) D-Ribulose 5-phosphate <=> D-Xylulose 5-phosphate. Reaction R01529 (rpe), as in step 4 of module M00007.
5) From the product of step 3: D-Ribulose 5-phosphate <=> D-Ribose 5-phosphate. Reaction R01056 (rpiA), as in step 5 of module M00007.
6) D-Ribose 5-phosphate + D-Xylulose 5-phosphate <=> Sedoheptulose 7-phosphate + D-Glyceraldehyde 3-phosphate. Reaction R01641 (tktA), as in step 3 of module M00007.
7) Sedoheptulose 7-phosphate + D-Glyceraldehyde 3-phosphate <=> D-Erythrose 4-phosphate + D-Fructose 6-phosphate. Reaction R08575 (talC), as in step 2 of module M00007.
8) D-Erythrose 4-phosphate + D-Xylulose 5-phosphate <=> D-Fructose 6-phosphate + D-Glyceraldehyde 3-phosphate. Reaction R01067 (tktA), as in step 1 of module M00007.
9) D-Fructose 6-phosphate <=> alpha-D-Glucose 6-phosphate. alpha-D-Glucose 6-phosphate <=> D-Fructose 6-phosphate (R13199, EC 5.3.1.9). Catalysed by glucose-6-phosphate isomerase: pgi (BM1374165_00142).
10) alpha-D-Glucose 6-phosphate <=> beta-D-Glucose 6-phosphate (R02739, EC 5.3.1.9). Catalysed by glucose-6-phosphate isomerase: pgi.

[Further reactions]
  Acetyl-CoA => Malonyl-CoA. ATP + Acetyl-CoA + HCO3- <=> ADP + Orthophosphate + Malonyl-CoA (R00742, EC 6.4.1.2). Catalysed by acetyl-CoA carboxylase, biotin carboxylase subunit: accC (BM1374165_00885); acetyl-CoA carboxylase carboxyl transferase subunit alpha: accA (BM1374165_01689); acetyl-CoA carboxylase carboxyl transferase subunit beta: accD (BM1374165_00038); acetyl-CoA carboxylase biotin carboxyl carrier protein: accB (BM1374165_00886).
  Glycine => L-Serine. 5,10-Methylenetetrahydrofolate + Glycine + H2O <=> Tetrahydrofolate + L-Serine (R00945, EC 2.1.2.1). Catalysed by glycine hydroxymethyltransferase: glyA_1 (BM1374165_00722), glyA_2 (BM1374165_00823).
  Acetate => Acetyl-CoA. ATP + Acetate + CoA <=> AMP + Diphosphate + Acetyl-CoA (R00235, EC 6.2.1.1). Catalysed by acetyl-CoA synthetase: acs (BM1374165_01598).
  10-Formyltetrahydrofolate => 5,10-Methenyltetrahydrofolate. 5,10-Methenyltetrahydrofolate + H2O <=> 10-Formyltetrahydrofolate + H+ (R01655, EC 3.5.4.9). Catalysed by methylenetetrahydrofolate dehydrogenase (NADP+) / methenyltetrahydrofolate cyclohydrolase: folD (BM1374165_00372).
  5,10-Methenyltetrahydrofolate => 5,10-Methylenetetrahydrofolate. 5,10-Methylenetetrahydrofolate + NADP+ <=> 5,10-Methenyltetrahydrofolate + NADPH (R01220, EC 1.5.1.5). Catalysed by methylenetetrahydrofolate dehydrogenase (NADP+) / methenyltetrahydrofolate cyclohydrolase: folD.
  3-Phosphonooxypyruvate => O-Phospho-L-serine. O-Phospho-L-serine + 2-Oxoglutarate <=> 3-Phosphonooxypyruvate + L-Glutamate (R04173, EC 2.6.1.52). Catalysed by phosphoserine aminotransferase: serC (BM1374165_00356).
  D-Ribose 5-phosphate <=> 5-Phospho-alpha-D-ribose 1-diphosphate. ATP + D-Ribose 5-phosphate <=> AMP + 5-Phospho-alpha-D-ribose 1-diphosphate (R01049, EC 2.7.6.1). Catalysed by ribose-phosphate pyrophosphokinase: prsA (BM1374165_01222).
  (Z)-But-2-ene-1,2,3-tricarboxylate <=> (2S,3R)-3-Hydroxybutane-1,2,3-tricarboxylate. (2S,3R)-3-Hydroxybutane-1,2,3-tricarboxylate <=> (Z)-But-2-ene-1,2,3-tricarboxylate + H2O (R04425, EC 4.2.1.99). Catalysed by aconitate hydratase A / 2-methylisocitrate dehydratase: acnA.
  Pyruvate => Acetyl-CoA. Pyruvate + CoA + NAD+ <=> Acetyl-CoA + CO2 + NADH + H+ (R00209, EC 1.2.1.104). Catalysed by pyruvate dehydrogenase E1 component subunit alpha: pdhA (BM1374165_00561); pyruvate dehydrogenase E1 component subunit beta: pdhB (BM1374165_00562); dihydrolipoyl dehydrogenase: pdhD1, pdhD2; pyruvate dehydrogenase E2 component (dihydrolipoyllysine-residue acetyltransferase): pdhC (BM1374165_00563).
  2-Oxoglutarate => Succinyl-CoA. 2-Oxoglutarate + CoA + NAD+ <=> Succinyl-CoA + CO2 + NADH + H+ (R08549, EC 1.2.1.105). Catalysed by 2-oxoglutarate dehydrogenase E1 component: sucA; dihydrolipoyl dehydrogenase: pdhD1, pdhD2; 2-oxoglutarate dehydrogenase E2 component (dihydrolipoamide succinyltransferase): sucB.
  alpha-D-Glucose 6-phosphate <=> beta-D-Fructose 6-phosphate (R02740, EC 5.3.1.9). Catalysed by glucose-6-phosphate isomerase: pgi.
  L-Serine => Ammonia + Pyruvate. L-Serine <=> Pyruvate + Ammonia (R00220, EC 4.3.1.17, 4.3.1.19). Catalysed by L-serine dehydratase: sdaA (BM1374165_00601); threonine dehydratase: ilvA (BM1374165_01119).

[Modules complete in this genome]
  Citrate cycle, first carbon oxidation, oxaloacetate => 2-oxoglutarate (M00010)
  Citrate cycle, second carbon oxidation, 2-oxoglutarate => oxaloacetate (M00011)
  Glycolysis, core module involving three-carbon compounds (M00002)
  PRPP biosynthesis, ribose-5P => PRPP (M00005)
  Pentose phosphate pathway, non-oxidative phase, fructose-6P => ribose-5P (M00007)
  Entner-Doudoroff pathway, glucose-6P => glyceraldehyde-3P + pyruvate (M00008)
  Citrate cycle (TCA cycle, Krebs cycle) (M00009)
  Glycine cleavage system (M00621)
  Pyruvate oxidation, pyruvate => acetyl-CoA (M00307)
  CAM (Crassulacean acid metabolism), light (M00169)
